Ribosome biogenesis in eukaryotes - Acinetobacter sp. ASP199
KEGG pathway acaq03008
Organism: Acinetobacter sp. ASP199 (Prokaryotes > Bacteria > other Gammaproteobacteria > Acinetobacter)
Projected from a reference pathway through KEGG orthologs, so not all of it need apply to this organism.
Only part of this genome's gene assignments is listed here.
Class: Genetic Information Processing > Translation

## Genes
- rnc (IHE35_09720): ribonuclease III [K03685; EC 3.1.26.3]
